Phospholipid Biosynthesis CL(16:0/16:0/17:0cycw7/19:0cycw7) (SMP0001294, PW001278)

Organism: Escherichia coli
Category: Metabolite Pathway / Metabolic

Description
Phospholipids are membrane components in E. coli. The major phospholipids of E. coli are phosphatidylethanolamine, phosphatidylglycerol, and cardiolipin. All phospholipids contain sn-glycerol-3-phosphate esterified with fatty acids at the sn-1 and sn-2 positions. The reaction starts from a glycerone phosphate (dihydroxyacetone phosphate) produced in glycolysis. The glycerone phosphate is transformed into an sn-glycerol 3-phosphate (glycerol 3 phosphate) by NADPH-driven glycerol-3-phosphate dehydrogenase. sn-Glycerol 3-phosphate is transformed to a 1-acyl-sn-glycerol 3-phosphate (lysophosphatidic acid). This can be achieved by an sn-glycerol-3-phosphate acyltransferase that interacts either with a long-chain acyl-CoA or with an acyl-[acp]. The 1-acyl-sn-glycerol 3-phosphate is transformed into a 1,2-diacyl-sn-glycerol 3-phosphate (phosphatidic acid) through a 1-acylglycerol-3-phosphate O-acyltransferase. This compound is then converted into a CPD-diacylglycerol through a CTP phosphatidate cytididyltransferase. CPD-diacylglycerol can be transformed either into an L-1-phosphatidylserine or an L-1-phosphatidylglycerol-phosphate through a phosphatidylserine synthase or a phosphatidylglycerophosphate synthase, respectively. The L-1-phosphatidylserine transforms into L-1-phosphatidylethanolamine through a phosphatidylserine decarboxylase. On the other hand, L-1-phosphatidylglycerol-phosphate gets transformed into an L-1-phosphatidyl-glycerol through a phosphatidylglycerophosphatase. These 2 products combine to produce a cardiolipin and an ethanolamine. The L-1 phosphatidyl-glycerol can also interact with cardiolipin synthase resulting in a glycerol and a cardiolipin.

Reactions
1. Hydrogen ion + PS(17:0/19:0) => PE(17:0/19:0) + Carbon dioxide; catalysed by CDP-diacylglycerol--serine O-phosphatidyltransferase (pssA)
2. Dihydroxyacetone phosphate + Hydrogen Ion + NADPH => NADP + Glycerol 3-phosphate; catalysed by glycerol-3-phosphate dehydrogenase (aerobic) (gpsA); EC 1.1.1.94
3. Acyl carrier protein (acpP) + Glycerol 3-phosphate => Acyl carrier protein (acpP) + LPA(18:1(9Z)/0:0); catalysed by Glycerol-3-phosphate acyltransferase (plsB)
4. LPA(18:1(9Z)/0:0) + Stearoyl-CoA => Coenzyme A + DG(19:1(9Z)/18:1(9Z)/0:0); catalysed by 1-acyl-sn-glycerol-3-phosphate acyltransferase (plsC)
5. Cytidine triphosphate + Hydrogen Ion + DG(19:1(9Z)/18:1(9Z)/0:0) => CDP-DG(19:1(9Z)/18:1(9Z)) + Pyrophosphate; catalysed by Phosphatidate cytidylyltransferase (cdsA)
6. CDP-DG(19:1(9Z)/18:1(9Z)) + Glycerol 3-phosphate => Cytidine monophosphate + Hydrogen Ion + PGP(18:1(9Z)/18:1(9Z)); catalysed by CDP-diacylglycerol--glycerol-3-phosphate 3-phosphatidyltransferase (pgsA)
7. CDP-DG(19:1(9Z)/18:1(9Z)) + L-Serine => Cytidine monophosphate + Hydrogen Ion + PS(19:iso/18:1(9Z)); catalysed by CDP-diacylglycerol--serine O-phosphatidyltransferase (pssA)
8. Acyl carrier protein (acpP) + LPA(18:1(9Z)/0:0) => Acyl carrier protein (acpP) + DG(19:1(9Z)/18:1(9Z)/0:0); catalysed by 1-acyl-sn-glycerol-3-phosphate acyltransferase (plsC)
9. Octadecenoyl-CoA (N-C18:1CoA) + Glycerol 3-phosphate => Coenzyme A + LPA(18:1(9Z)/0:0); catalysed by Glycerol-3-phosphate acyltransferase (plsB)
10. Water + PGP(16:0/16:0) => PG(16:0/16:0) + Phosphate; catalysed by phosphatidylglycerophosphatase (pgpB, pgpA)
11. PG(16:0/16:0) + PE(17:0/19:0) => Ethanolamine + CL(16:0/16:0/17:0cycw7c/19:0cycv8c); catalysed by cardiolipin synthase c (clsC)

Linked pathways
glycolysis and pyruvate dehydrogenase (SMP00807)

Proteins
1-acyl-sn-glycerol-3-phosphate acyltransferase (plsC, P26647); Glycerol-3-phosphate dehydrogenase [NAD(P)+] (gpsA, P0A6S7); Phosphatidylglycerophosphatase A (pgpA, P18200); CDP-diacylglycerol--serine O-phosphatidyltransferase (pssA, P23830); Acyl carrier protein (acpP, P0A6A8); Glycerol-3-phosphate acyltransferase (plsB, P0A7A7); CDP-diacylglycerol--glycerol-3-phosphate 3-phosphatidyltransferase (pgsA, P0ABF8); cardiolipin synthase c (clsC, P75919); Phosphatidate cytidylyltransferase (cdsA, P0ABG1); Phosphatidylglycerophosphatase B (pgpB, P0A924)

Metabolites
CDP-DG(19:1(9Z)/18:1(9Z)); CL(16:0/16:0/17:0cycw7c/19:0cycv8c); Carbon dioxide; Coenzyme A; Cytidine monophosphate; Cytidine triphosphate; DG(19:1(9Z)/18:1(9Z)/0:0); Dihydroxyacetone phosphate; Ethanolamine; Glycerol 3-phosphate; Hydrogen Ion; Hydrogen ion; L-Serine; LPA(18:1(9Z)/0:0); NADP; NADPH; Octadecenoyl-CoA (N-C18:1CoA); PE(17:0/19:0); PG(16:0/16:0); PGP(16:0/16:0); PGP(18:1(9Z)/18:1(9Z)); PS(17:0/19:0); PS(19:iso/18:1(9Z)); Phosphate; Pyrophosphate; Stearoyl-CoA; Water

References
PMID 26443744, PMID 8041620, PMID 9278503, PMID 16738553, PMID 10074094, PMID 6251087, PMID 6997313, PMID 1557036, PMID 2995358, PMID 2002065, PMID 9205837, PMID 3042771, PMID 7610040, PMID 3003065, PMID 8195097, PMID 9097040, PMID 2846511, PMID 8940025